AGORA2 Enterococcus faecalis T20: ROS detoxification
Organism: Enterococcus faecalis T20
3 reactions and 3 genes.

1. Superoxide Dismutase (SPODM), EC 1.15.1.1
   2 H+ + 2 superoxide → Hydrogen peroxide + O2  (cytosol)
   Genes: WMA_RS05000
   KEGG R00275; MetaNetX MNXR104498

2. hydrogen peroxide reductase (thioredoxin) (THIORDXi), EC 1.11.1.7
   Hydrogen peroxide + Reduced thioredoxin → 2 H2O + Oxidized thioredoxin  (cytosol)
   Genes: WMA_RS08995
   MetaNetX MNXR84323

3. Hydrogen-Peroxide:Hydrogen-Peroxide Oxidoreductase Ec:1.11.1.6 (r0010)
   2 Hydrogen peroxide → 2 H2O + O2  (cytosol)
   Genes: WMA_RS09605
   MetaNetX MNXR1045